Vitamin A metabolism in Escherichia coli MP021561 3
Subsystem of AGORA2 Escherichia coli MP021561 3, a genome-scale metabolic model of Escherichia coli MP021561 3, version 2.01. It holds 6 reactions and 13 genes.

reaction | equation | compartment | EC | gene rule | PMID
Retinol Dehydrogenase (All-Trans) | NAD+ + All-trans-Retinol <=> H+ + NADH + All-trans-Retinal | cytosol | 1.1.1.1, 1.1.1.105 | ECMP0215613_RS09925 or WP_000061766.1 or ECMP0215613_RS11085 or ECMP0215613_RS22570 or ECMP0215613_RS26130 or ECMP0215613_RS04680 or ECMP0215613_RS29600 or WP_000855625.1 | -
Retinal Dehydrogenase | H2O + NAD+ + All-trans-Retinal => 2 H+ + NADH + all-trans-retinoate | cytosol | 1.2.1.36 | ECMP0215613_RS10650 | -
Retinol Isomerase (11-Cis) | All-trans-Retinol <=> 11-cis-retinol | cytosol | 5.2.1.7 | WP_001216325.1 | -
Long-Chain-Alcohol O-Fatty-Acyltransferase | Palmitoyl-CoA (n-C16:0CoA) + 11-cis-retinol <=> 11-Cis-Retinyl-Palmitate + CoA | cytosol | 2.3.1.75, 2.3.1.76, 2.3.1.135 | WP_000582978.1 or ECMP0215613_RS14935 or WP_000086722.1 | -
Acyl-CoA:retinol O-acyltransferase | Acyl coenzyme A + All-trans-Retinol <=> Retinyl Ester + CoA + H+ | cytosol | - | WP_000086722.1 or ECMP0215613_RS14935 or WP_000582978.1 | -
retinal:NAD+ oxidoreductase | 9-cis-Retinal + H2O + NAD+ <=> 9-cis-retinoate + 2 H+ + NADH | cytosol | - | ECMP0215613_RS10650 | -

Genes: WP_000582978.1, ECMP0215613_RS14935, WP_000086722.1, ECMP0215613_RS10650, ECMP0215613_RS09925, WP_000061766.1, ECMP0215613_RS11085, ECMP0215613_RS22570, ECMP0215613_RS26130, ECMP0215613_RS04680, ECMP0215613_RS29600, WP_000855625.1, WP_001216325.1